Pathway: Pyrimidine metabolism - Enterobacteriaceae bacterium ENNIH2
KEGG pathway ebc00240
Organism: Enterobacteriaceae bacterium ENNIH2 (Prokaryotes > Bacteria > Enterobacteria > unclassified Enterobacteriaceae)
The steps and any description are KEGG's general ones. This genome's genes are matched to them by orthology.
Only part of this genome's gene assignments is listed here.
Class: Metabolism > Nucleotide metabolism

Pyrimidine degradation, uracil => beta-alanine, thymine => 3-aminoisobutanoate (module M00046, complete in this genome):
1. Uracil <=> 5,6-Dihydrouracil. 5,6-Dihydrouracil + NAD+ <=> Uracil + NADH + H+ (R00977, EC 1.3.1.1). Catalysed by dihydropyrimidine dehydrogenase (NAD+) subunit PreT: C2U52_29815; dihydropyrimidine dehydrogenase (NAD+) subunit PreA: C2U52_29820.
2. 5,6-Dihydrouracil <=> 3-Ureidopropionate. 5,6-Dihydrouracil + H2O <=> 3-Ureidopropionate (R02269, EC 3.5.2.2). Catalysed by dihydropyrimidinase: hydA (C2U52_29825).
3. 3-Ureidopropionate => beta-Alanine. 3-Ureidopropionate + H2O <=> beta-Alanine + CO2 + Ammonia (R00905, EC 3.5.1.6). Catalysed by beta-ureidopropionase / N-carbamoyl-L-amino-acid hydrolase: C2U52_23060, C2U52_29830.
4. New starting compound: Thymine <=> (R)-5,6-Dihydrothymine. (R)-5,6-Dihydrothymine + NAD+ <=> Thymine + NADH + H+ (R11026, EC 1.3.1.1). Catalysed by dihydropyrimidine dehydrogenase (NAD+) subunit PreT: C2U52_29815; dihydropyrimidine dehydrogenase (NAD+) subunit PreA: C2U52_29820.
5. (R)-5,6-Dihydrothymine <=> (R)-3-Ureidoisobutyrate. (R)-5,6-Dihydrothymine + H2O <=> (R)-3-Ureidoisobutyrate (R03055, EC 3.5.2.2). Catalysed by dihydropyrimidinase: hydA.
6. (R)-3-Ureidoisobutyrate => (R)-3-Amino-2-methylpropanoate. (R)-3-Ureidoisobutyrate + H2O <=> (R)-3-Amino-2-methylpropanoate + CO2 + Ammonia (R04666, EC 3.5.1.6). Catalysed by beta-ureidopropionase / N-carbamoyl-L-amino-acid hydrolase: C2U52_23060, C2U52_29830.

Pyrimidine deoxyribonucleotide biosynthesis, UDP => dTTP (module M00938, complete in this genome):
1. UDP => dUDP. dUDP + Thioredoxin disulfide + H2O <=> Thioredoxin + UDP (R02018, EC 1.17.4.1). Catalysed by ribonucleoside-diphosphate reductase alpha chain: C2U52_14895, C2U52_17655; ribonucleoside-diphosphate reductase beta chain: nrdF (C2U52_14890), C2U52_17650.
2. dUDP <=> dUTP. ATP + dUDP <=> ADP + dUTP (R02331, EC 2.7.4.6). Catalysed by nucleoside-diphosphate kinase: C2U52_15915.
3. dUTP => dUMP. dUTP + H2O <=> dUMP + Diphosphate (R02100, EC 3.6.1.23). Catalysed by dUTP diphosphatase: C2U52_08840.
4. dUMP => dTMP. dUMP + 5,10-Methylenetetrahydrofolate <=> Dihydrofolate + dTMP (R02101, EC 2.1.1.45). Catalysed by thymidylate synthase: C2U52_14120.
5. dTMP => dTDP. ATP + dTMP <=> ADP + dTDP (R02094, EC 2.7.4.9). Catalysed by dTMP kinase: C2U52_19980.
6. dTDP <=> dTTP. ATP + dTDP <=> ADP + dTTP (R02093, EC 2.7.4.6). Catalysed by nucleoside-diphosphate kinase: C2U52_15915.

Pyrimidine ribonucleotide biosynthesis, UMP => UDP/UTP,CDP/CTP (module M00052, complete in this genome):
1. UMP <=> UDP. ATP + UMP <=> ADP + UDP (R00158, EC 2.7.4.22). Catalysed by uridylate kinase: C2U52_02550.
2. UDP <=> UTP. ATP + UDP <=> ADP + UTP (R00156, EC 2.7.4.6). Catalysed by nucleoside-diphosphate kinase: C2U52_15915.
3. UTP => CTP. ATP + UTP + Ammonia <=> ADP + Orthophosphate + CTP (R00571, EC 6.3.4.2). Catalysed by CTP synthase: pyrG (C2U52_14325). Alternatively: ATP + UTP + L-Glutamine + H2O <=> ADP + Orthophosphate + CTP + L-Glutamate (R00573, EC 6.3.4.2). Catalysed by CTP synthase: pyrG.
4. CTP <=> CDP. ATP + CDP <=> ADP + CTP (R00570, EC 2.7.4.6). Catalysed by nucleoside-diphosphate kinase: C2U52_15915.

Pyrimidine degradation, uracil => 3-hydroxypropanoate (module M00939, complete in this genome):
1. Uracil => (Z)-3-Ureidoacrylate peracid. Uracil + Reduced FMN + Oxygen <=> (Z)-3-Ureidoacrylate peracid + FMN (R09936, EC 1.14.99.46). Catalysed by pyrimidine oxygenase: rutA (C2U52_26760); flavin reductase: rutF (C2U52_26785).
2. (Z)-3-Ureidoacrylate peracid => (Z)-3-Peroxyaminoacrylate. (Z)-3-Ureidoacrylate peracid + H2O <=> (Z)-3-Peroxyaminoacrylate + Carbamate (R09947, EC 3.5.1.110). Catalysed by ureidoacrylate peracid hydrolase: rutB (C2U52_26765).
3. (Z)-3-Peroxyaminoacrylate <=> Aminoacrylate (R09982). Catalysed by aminoacrylate peracid reductase: rutC (C2U52_26770).
4. Aminoacrylate => 3-Oxopropanoate. Aminoacrylate + H2O <=> 3-Oxopropanoate + Ammonia (R09983, EC 3.5.1.-). Catalysed by aminoacrylate hydrolase: rutD (C2U52_26775).
5. 3-Oxopropanoate => 3-Hydroxypropanoate. 3-Hydroxypropanoate + NADP+ <=> 3-Oxopropanoate + NADPH + H+ (R09289, EC 1.1.1.-). Catalysed by 3-hydroxy acid dehydrogenase / malonic semialdehyde reductase: C2U52_22230.

Deoxyribonucleotide biosynthesis, ADP/GDP/CDP/UDP => dATP/dGTP/dCTP/dUTP (module M00053, complete in this genome):
1. ADP => dADP. dADP + Thioredoxin disulfide + H2O <=> Thioredoxin + ADP (R02017, EC 1.17.4.1). Catalysed by ribonucleoside-diphosphate reductase alpha chain: C2U52_14895, C2U52_17655; ribonucleoside-diphosphate reductase beta chain: nrdF, C2U52_17650.
2. dADP => dATP. ATP + dADP <=> ADP + dATP (R01137, EC 2.7.4.6). Catalysed by nucleoside-diphosphate kinase: C2U52_15915.
3. New starting compound: GDP => dGDP. dGDP + Thioredoxin disulfide + H2O <=> GDP + Thioredoxin (R02019, EC 1.17.4.1). Catalysed by ribonucleoside-diphosphate reductase alpha chain: C2U52_14895, C2U52_17655; ribonucleoside-diphosphate reductase beta chain: nrdF, C2U52_17650.
4. dGDP => dGTP. ATP + dGDP <=> ADP + dGTP (R01857, EC 2.7.4.6). Catalysed by nucleoside-diphosphate kinase: C2U52_15915.
5. New starting compound: CDP => dCDP. dCDP + Thioredoxin disulfide + H2O <=> Thioredoxin + CDP (R02024, EC 1.17.4.1). Catalysed by ribonucleoside-diphosphate reductase alpha chain: C2U52_14895, C2U52_17655; ribonucleoside-diphosphate reductase beta chain: nrdF, C2U52_17650.
6. dCDP <=> dCTP. ATP + dCDP <=> ADP + dCTP (R02326, EC 2.7.4.6). Catalysed by nucleoside-diphosphate kinase: C2U52_15915.
7. New starting compound: UDP => dUDP. Reaction R02018 (C2U52_14895, C2U52_17655, nrdF, C2U52_17650), as in step 1 of module M00938.
8. dUDP <=> dUTP. Reaction R02331 (C2U52_15915), as in step 2 of module M00938.

De novo pyrimidine biosynthesis, glutamine (+ PRPP) => UMP (module M00051, partly present):
1. L-Glutamine => Carbamoyl phosphate. 2 ATP + L-Glutamine + HCO3- + H2O <=> 2 ADP + Orthophosphate + L-Glutamate + Carbamoyl phosphate (R00575, EC 6.3.5.5). Catalysed by carbamoyl-phosphate synthase large subunit: carB (C2U52_03260); carbamoyl-phosphate synthase small subunit: C2U52_03265.
2. Carbamoyl phosphate => N-Carbamoyl-L-aspartate. Carbamoyl phosphate + L-Aspartate <=> Orthophosphate + N-Carbamoyl-L-aspartate (R01397, EC 2.1.3.2). Catalysed by aspartate carbamoyltransferase catalytic subunit: C2U52_04425.
3. N-Carbamoyl-L-aspartate <=> (S)-Dihydroorotate. (S)-Dihydroorotate + H2O <=> N-Carbamoyl-L-aspartate (R01993, EC 3.5.2.3). Catalysed by dihydroorotase: C2U52_04505, C2U52_09775, C2U52_19785.
4. (S)-Dihydroorotate <=> Orotate. (S)-Dihydroorotate + Quinone <=> Orotate + Hydroquinone (R01868, EC 1.3.5.2). Catalysed by dihydroorotate dehydrogenase: C2U52_27405.
5. Orotate + 5-Phospho-alpha-D-ribose 1-diphosphate <=> Orotidine 5'-phosphate. Orotidine 5'-phosphate + Diphosphate <=> Orotate + 5-Phospho-alpha-D-ribose 1-diphosphate (R01870, EC 2.4.2.10). Catalysed by orotate phosphoribosyltransferase: C2U52_08830.
6. Orotidine 5'-phosphate => UMP. Orotidine 5'-phosphate <=> UMP + CO2 (R00965, EC 4.1.1.23). Catalysed by orotidine-5'-phosphate decarboxylase: C2U52_23970.

Further reactions:
Uracil => UMP. UMP + Diphosphate <=> Uracil + 5-Phospho-alpha-D-ribose 1-diphosphate (R00966, EC 2.4.2.9). Catalysed by uracil phosphoribosyltransferase: C2U52_16050.
UMP => Uridine. UMP + H2O <=> Uridine + Orthophosphate (R00963, EC 3.1.3.5). Catalysed by 5'-nucleotidase: C2U52_05245; 5'-nucleotidase: C2U52_28815; 5'/3'-nucleotidase: C2U52_14430, C2U52_24465; 5'-nucleotidase / UDP-sugar diphosphatase: ushA (C2U52_30370).
Uridine => UMP. ATP + Uridine <=> ADP + UMP (R00964, EC 2.7.1.48). Catalysed by uridine kinase: C2U52_18285.
Uracil <=> Pseudouridine 5'-phosphate. Uracil + D-Ribose 5-phosphate <=> Pseudouridine 5'-phosphate + H2O (R01055, EC 4.2.1.70). Catalysed by pseudouridylate synthase: C2U52_17890.
UMP => Uracil. UMP + H2O <=> Uracil + D-Ribose 5-phosphate (R12955, EC 3.2.2.10). Catalysed by pyrimidine/purine-5'-nucleotide nucleosidase: C2U52_14250.
Uridine => UMP. UTP + Uridine <=> UDP + UMP (R00967). Catalysed by uridine kinase: C2U52_18285.
Uridine => UMP. GTP + Uridine <=> GDP + UMP (R00968, EC 2.7.1.48). Catalysed by uridine kinase: C2U52_18285.
Uridine => UMP. ITP + Uridine <=> IDP + UMP (R00970). Catalysed by uridine kinase: C2U52_18285.
Uridine <=> Uracil. Uridine + Orthophosphate <=> Uracil + alpha-D-Ribose 1-phosphate (R01876, EC 2.4.2.2, 2.4.2.3). Catalysed by uridine phosphorylase: C2U52_06960; purine/pyrimidine-nucleoside phosphorylase: C2U52_30940.
Uridine => UMP. dGTP + Uridine <=> dGDP + UMP (R01880). Catalysed by uridine kinase: C2U52_18285.
Uridine => UMP. dTTP + Uridine <=> dTDP + UMP (R02097). Catalysed by uridine kinase: C2U52_18285.
Uridine => UMP. dCTP + Uridine <=> dCDP + UMP (R02327). Catalysed by uridine kinase: C2U52_18285.
Uridine => UMP. dUTP + Uridine <=> dUDP + UMP (R02332). Catalysed by uridine kinase: C2U52_18285.
dUMP => dUDP. ATP + dUMP <=> ADP + dUDP (R02098, EC 2.7.4.9). Catalysed by dTMP kinase: C2U52_19980.
dUMP => Deoxyuridine. dUMP + H2O <=> Deoxyuridine + Orthophosphate (R02102, EC 3.1.3.5, 3.1.3.89). Catalysed by 5'-nucleotidase: C2U52_05245; 5'-nucleotidase: C2U52_28815; 5'/3'-nucleotidase: C2U52_14430, C2U52_24465; 5'-nucleotidase: C2U52_06300; 5'-deoxynucleotidase: C2U52_17455; 5'-nucleotidase / UDP-sugar diphosphatase: ushA.
Deoxyuridine => dUMP. ATP + Deoxyuridine <=> ADP + dUMP (R02099, EC 2.7.1.21). Catalysed by thymidine kinase: C2U52_24170.
Deoxyuridine <=> Uracil. Deoxyuridine + Orthophosphate <=> Uracil + 2-Deoxy-D-ribose 1-phosphate (R02484, EC 2.4.2.3, 2.4.2.4). Catalysed by uridine phosphorylase: C2U52_06960; thymidine phosphorylase: deoA (C2U52_03560).
dTMP => Thymidine. dTMP + H2O <=> Thymidine + Orthophosphate (R01569, EC 3.1.3.5, 3.1.3.89). Catalysed by 5'-nucleotidase: C2U52_05245; 5'-nucleotidase: C2U52_28815; 5'/3'-nucleotidase: C2U52_14430, C2U52_24465; 5'-nucleotidase: C2U52_06300; 5'-deoxynucleotidase: C2U52_17455; 5'-nucleotidase / UDP-sugar diphosphatase: ushA.
Thymidine => dTMP. ATP + Thymidine <=> ADP + dTMP (R01567, EC 2.7.1.21). Catalysed by thymidine kinase: C2U52_24170.
dTMP => Thymine. dTMP + H2O <=> Thymine + 2-Deoxy-D-ribose 1-phosphate (R12956, EC 3.2.2.10). Catalysed by pyrimidine/purine-5'-nucleotide nucleosidase: C2U52_14250.
Thymidine <=> Thymine + 2-Deoxy-D-ribose 1-phosphate. Thymidine + Orthophosphate <=> Thymine + 2-Deoxy-D-ribose 1-phosphate (R01570, EC 2.4.2.2, 2.4.2.4). Catalysed by thymidine phosphorylase: deoA; purine/pyrimidine-nucleoside phosphorylase: C2U52_30940.
dTTP => dTMP. dTTP + H2O <=> dTMP + Diphosphate (R11323, EC 3.6.1.9). Catalysed by nucleoside triphosphate diphosphatase: C2U52_14320.
Ureidoacrylate => Aminoacrylate + Carbamate. Ureidoacrylate + H2O <=> Aminoacrylate + Carbamate (R09980, EC 3.5.1.110). Catalysed by ureidoacrylate peracid hydrolase: rutB.
UTP => UMP. UTP + H2O <=> UMP + Diphosphate (R00662, EC 3.6.1.9, 3.6.1.-). Catalysed by nucleoside triphosphate diphosphatase: C2U52_14320; UTP pyrophosphatase: C2U52_11765.
UTP => dUTP. UTP + Formate <=> dUTP + CO2 + H2O (R11635, EC 1.1.98.6). Catalysed by ribonucleoside-triphosphate reductase (formate): C2U52_04470.
CTP => CMP. CTP + H2O <=> CMP + Diphosphate (R00515, EC 3.6.1.65, 3.6.1.9). Catalysed by nucleoside triphosphate diphosphatase: C2U52_14320; (d)CTP diphosphatase: C2U52_20590.
CMP => Cytosine. CMP + H2O <=> Cytosine + D-Ribose 5-phosphate (R00510, EC 3.2.2.10). Catalysed by pyrimidine/purine-5'-nucleotide nucleosidase: C2U52_14250.
Cytosine => Uracil. Cytosine + H2O <=> Uracil + Ammonia (R00974, EC 3.5.4.1). Catalysed by cytosine/creatinine deaminase: C2U52_10340, C2U52_21845.
Cytosine <=> Cytidine. Cytidine + Orthophosphate <=> Cytosine + alpha-D-Ribose 1-phosphate (R02296, EC 2.4.2.2). Catalysed by purine/pyrimidine-nucleoside phosphorylase: C2U52_30940.
Cytidine => CMP. ATP + Cytidine <=> ADP + CMP (R00513, EC 2.7.1.48). Catalysed by uridine kinase: C2U52_18285.
CMP => Cytidine. CMP + H2O <=> Cytidine + Orthophosphate (R00511, EC 3.1.3.5). Catalysed by 5'-nucleotidase: C2U52_05245; 5'-nucleotidase: C2U52_28815; 5'/3'-nucleotidase: C2U52_14430, C2U52_24465; 5'-nucleotidase / UDP-sugar diphosphatase: ushA.
Cytidine => CMP. UTP + Cytidine <=> UDP + CMP (R00516). Catalysed by uridine kinase: C2U52_18285.
CMP <=> CDP. ATP + CMP <=> ADP + CDP (R00512, EC 2.7.4.25). Catalysed by CMP/dCMP kinase: C2U52_27535.
dCTP => dCMP. dCTP + H2O <=> dCMP + Diphosphate (R01668, EC 3.6.1.65). Catalysed by (d)CTP diphosphatase: C2U52_20590.
dCMP => Deoxycytidine. dCMP + H2O <=> Deoxycytidine + Orthophosphate (R01664, EC 3.1.3.5, 3.1.3.89). Catalysed by 5'-nucleotidase: C2U52_05245; 5'-nucleotidase: C2U52_28815; 5'/3'-nucleotidase: C2U52_14430, C2U52_24465; 5'-nucleotidase: C2U52_06300; 5'-deoxynucleotidase: C2U52_17455; 5'-nucleotidase / UDP-sugar diphosphatase: ushA.
dCMP <=> dCDP. ATP + dCMP <=> ADP + dCDP (R01665, EC 2.7.4.25). Catalysed by CMP/dCMP kinase: C2U52_27535.
2'-Deoxy-5-hydroxymethylcytidine-5'-diphosphate => 2'-Deoxy-5-hydroxymethylcytidine-5'-triphosphate. 2'-Deoxy-5-hydroxymethylcytidine-5'-diphosphate + ATP <=> 2'-Deoxy-5-hydroxymethylcytidine-5'-triphosphate + ADP (R00139, EC 2.7.4.6). Catalysed by nucleoside-diphosphate kinase: C2U52_15915.
Deoxycytidine => Deoxyuridine. Deoxycytidine + H2O <=> Deoxyuridine + Ammonia (R02485, EC 3.5.4.5). Catalysed by cytidine deaminase: C2U52_18020.
dCTP => dUTP. dCTP + H2O <=> dUTP + Ammonia (R02325, EC 3.5.4.13). Catalysed by dCTP deaminase: C2U52_18290.
Cytidine => CMP. GTP + Cytidine <=> GDP + CMP (R00517, EC 2.7.1.48). Catalysed by uridine kinase: C2U52_18285.
Cytidine => CMP. dATP + Cytidine <=> dADP + CMP (R01548). Catalysed by uridine kinase: C2U52_18285.
Cytidine => Uridine. Cytidine + H2O <=> Uridine + Ammonia (R01878, EC 3.5.4.5). Catalysed by cytidine deaminase: C2U52_18020.
Cytidine => CMP. dGTP + Cytidine <=> dGDP + CMP (R02091). Catalysed by uridine kinase: C2U52_18285.
Cytidine => CMP. dCTP + Cytidine <=> dCDP + CMP (R02371). Catalysed by uridine kinase: C2U52_18285.
Cytidine => CMP. dUTP + Cytidine <=> dUDP + CMP (R02372). Catalysed by uridine kinase: C2U52_18285.
CTP => dCTP. CTP + Formate <=> dCTP + CO2 + H2O (R11636, EC 1.1.98.6). Catalysed by ribonucleoside-triphosphate reductase (formate): C2U52_04470.
5-Methylcytosine => Thymine. 5-Methylcytosine + H2O <=> Thymine + Ammonia (R01411, EC 3.5.4.1). Catalysed by cytosine/creatinine deaminase: C2U52_10340, C2U52_21845.
Pseudouridine => Pseudouridine 5'-phosphate. ATP + Pseudouridine <=> ADP + Pseudouridine 5'-phosphate (R03315, EC 2.7.1.83). Catalysed by pseudouridine kinase: C2U52_17885.
2',3'-Cyclic UMP => 3'-UMP. 2',3'-Cyclic UMP + H2O <=> 3'-UMP (R03538, EC 3.1.4.16). Catalysed by 2',3'-cyclic-nucleotide 2'-phosphodiesterase / 3'-nucleotidase: cpdB (C2U52_04695).
3'-UMP => Uridine. 3'-UMP + H2O <=> Uridine + Orthophosphate (R01877, EC 3.1.3.6). Catalysed by 2',3'-cyclic-nucleotide 2'-phosphodiesterase / 3'-nucleotidase: cpdB; 5'/3'-nucleotidase: C2U52_14430, C2U52_24465.
2',3'-Cyclic CMP => 3'-CMP. 2',3'-Cyclic CMP + H2O <=> 3'-CMP (R03929, EC 3.1.4.16). Catalysed by 2',3'-cyclic-nucleotide 2'-phosphodiesterase / 3'-nucleotidase: cpdB.
3'-CMP => Cytidine. 3'-CMP + H2O <=> Cytidine + Orthophosphate (R02370, EC 3.1.3.6). Catalysed by 2',3'-cyclic-nucleotide 2'-phosphodiesterase / 3'-nucleotidase: cpdB; 5'/3'-nucleotidase: C2U52_14430, C2U52_24465.

Modules complete in this genome:
Pyrimidine degradation, uracil => beta-alanine, thymine => 3-aminoisobutanoate (M00046)
Pyrimidine ribonucleotide biosynthesis, UMP => UDP/UTP,CDP/CTP (M00052)
Deoxyribonucleotide biosynthesis, ADP/GDP/CDP/UDP => dATP/dGTP/dCTP/dUTP (M00053)
Pyrimidine deoxyribonucleotide biosynthesis, UDP => dTTP (M00938)
Pyrimidine degradation, uracil => 3-hydroxypropanoate (M00939)
